AGORA2 Bacillus cereus AH1134: Fatty acid biosynthesis
Organism: Bacillus cereus AH1134
3 reactions and 2 genes.

- 3-Hydroxy-OPC4-CoA + NAD+ <-> 3-Oxo-OPC4-CoA + H+ + NADH in the cytosol. 3-Hydroxy-OPC4-CoA :NAD+ Oxidoreductase, encoded by WP_000486368.1 or BCAH1134_RS13305.
- 3-Hydroxy-OPC6-CoA + NAD+ <-> 3-Oxo-OPC6-CoA + H+ + NADH in the cytosol. 3-Hydroxy-OPC6-CoA:NAD+ Oxidoreductase, encoded by WP_000486368.1 or BCAH1134_RS13305.
- 3-Hydroxy-OPC8-CoA + NAD+ <-> 3-Oxo-OPC8-CoA + H+ + NADH in the cytosol. 3-Hydroxy-OPC8-CoA:NAD+ Oxidoreductase, encoded by WP_000486368.1 or BCAH1134_RS13305.